Organism: Mus musculus
Category: Metabolite Pathway / Metabolic

## Summary
A triglyceride (TG, triacylglycerol, TAG, or triacylglyceride) is an ester derived from glycerol and three fatty acids. Triglycerides are the main constituents of body fat in humans and other animals, as well as vegetable fat. They are also present in the blood to enable the bidirectional transference of adipose fat and blood glucose from the liver, and are a major component of human skin oils. (Wikipedia) De novo biosynthesis of triglycerides is also known as the phosphatidic acid pathway, and it is mainly associated with the liver and adipose tissue. All membrane-localized enzymes are coloured dark green in the image. First, dihydroxyacetone phosphate (or glycerone phosphate) from glycolysis is used by the cytosolic enzyme glycerol-3-phosphate dehydrogenase [NAD(+)] to synthesize sn-glycerol 3-phosphate. Second, the mitochondrial outer membrane enzyme glycerol-3-phosphate acyltransferase esterifies an acyl-group to the sn-1 position of sn-glycerol 3-phosphate to form 1-acyl-sn-glycerol 3-phosphate (lysophosphatidic acid or LPA). The next three steps are localized to the endoplasmic reticulum membrane. The enzyme 1-acyl-sn-glycerol-3-phosphate acyltransferase converts LPA into phosphatidic acid (1,2-diacyl-sn-glycerol 3-phosphate) by esterifying an acyl-group to the sn-2 position of the glycerol backbone. Next, magnesium-dependent phosphatidate phosphatase catalyzes the conversion of phosphatidic acid into diacylglycerol. Last, the enzyme diacylglycerol O-acyltransferase synthesizes triacylglycerol from diacylglycerol and a fatty acyl-CoA.

## Reactions among these elements
1. Dihydroxyacetone phosphate + NADH => Glycerol 3-phosphate + NAD; catalysed by Glycerol-3-phosphate dehydrogenase [NAD(+)], cytoplasmic (Gpd1)
2. Isononadecanoyl-CoA + Glycerol 3-phosphate => Coenzyme A + LysoPA(i-19:0/0:0); catalysed by Glycerol-3-phosphate acyltransferase (Gpam), glycerol-3-phosphate acyltransferase
3. LysoPA(i-19:0/0:0) + Anteisoheneicosanoyl-CoA => Coenzyme A + PA(i-19:0/a-21:0); catalysed by 1-Acyl-sn-glycerol-3-phosphate acyltransferase
4. PA(i-19:0/a-21:0) + Water => DG(i-19:0/a-21:0/0:0) + Phosphate; catalysed by Phosphatidate phosphatase
5. DG(i-19:0/a-21:0/0:0) + Anteisoheneicosanoyl-CoA => TG(i-19:0/a-21:0/a-21:0) + Coenzyme A; catalysed by Diacylglycerol O-acyltransferase

## Proteins
Glycerol-3-phosphate dehydrogenase [NAD(+)], cytoplasmic (Gpd1, P13707)

## Metabolites
Anteisoheneicosanoyl-CoA; Coenzyme A; DG(i-19:0/a-21:0/0:0); Dihydroxyacetone phosphate; Glycerol 3-phosphate; Hydrogen Ion; Isononadecanoyl-CoA; LysoPA(i-19:0/0:0); NAD; NADH; PA(i-19:0/a-21:0); Phosphate; TG(i-19:0/a-21:0/a-21:0); Water

## References
PMID 3027100, PMID 3755721, PMID 3015943, PMID 1721057, PMID 16682971, PMID 16141072, PMID 9299423, PMID 14656967, PMID 15367102, PMID 11792863, PMID 11138012, PMID 9789033

Pathway: De Novo Triacylglycerol Biosynthesis TG(i-19:0/a-21:0/a-21:0) (SMP0147401)